Metabolic pathways - Sphingopyxis sp. MG (part 7 of 7)
KEGG pathway spho01100
Organism: Sphingopyxis sp. MG (Prokaryotes > Bacteria > Alphaproteobacteria > Sphingopyxis)
The steps and any description are KEGG's general ones. This genome's genes are matched to them by orthology.

[Further reactions]
* (S)-4-Hydroxymandelonitrile <=> Dhurrin. Dhurrin + H2O <=> (S)-4-Hydroxymandelonitrile + beta-D-Glucose (R10035, EC 3.2.1.21). Catalysed by beta-glucosidase: C3E99_04510; beta-glucosidase: C3E99_16470.
* 3-Dehydrosphinganine <=> Oxidized ceramide. 3-Dehydrosphinganine + Acyl-CoA <=> Oxidized ceramide + CoA (R13552, EC 2.3.1.-). Catalysed by bacterial ceramide synthase: C3E99_01375.
* Galactosylceramide <=> Sulfatide. Sulfatide + H2O <=> Galactosylceramide + Sulfate (R04856, EC 3.1.6.1). Catalysed by arylsulfatase: C3E99_01265, C3E99_02290.
* S-(Hydroxymethyl)glutathione <=> S-Formylglutathione. S-(Hydroxymethyl)glutathione + NAD+ <=> S-Formylglutathione + NADH + H+ (R06983, EC 1.1.1.284). Catalysed by S-(hydroxymethyl)glutathione dehydrogenase / alcohol dehydrogenase: C3E99_02075, C3E99_12405, C3E99_16745.
* S-Formylglutathione <=> Formate. S-Formylglutathione + H2O <=> Formate + Glutathione (R00527, EC 3.1.2.12). Catalysed by S-formylglutathione hydrolase: fghA (C3E99_02095).
* Molybdoenzyme molybdenum cofactor <=> Guanylyl molybdenum cofactor. Molybdoenzyme molybdenum cofactor + GTP <=> Guanylyl molybdenum cofactor + Diphosphate (R11581, EC 2.7.7.77). Catalysed by molybdenum cofactor guanylyltransferase: C3E99_14835.
* 5-Oxoproline <=> L-Glutamate. ATP + 5-Oxoproline + 2 H2O <=> ADP + Orthophosphate + L-Glutamate (R00251, EC 3.5.2.9). Catalysed by 5-oxoprolinase (ATP-hydrolysing): C3E99_12225.
* Propanoate <=> Propanoyl-CoA. ATP + Propanoate + CoA <=> AMP + Diphosphate + Propanoyl-CoA (R00925, EC 6.2.1.1). Catalysed by acetyl-CoA synthetase: acs.
* myo-Inositol 4-phosphate <=> myo-Inositol. myo-Inositol 4-phosphate + H2O <=> myo-Inositol + Orthophosphate (R01186, EC 3.1.3.25). Catalysed by myo-inositol-1(or 4)-monophosphatase: C3E99_08125, C3E99_11330, C3E99_18800.
* Agmatine <=> N-Carbamoylputrescine. Agmatine + H2O <=> N-Carbamoylputrescine + Ammonia (R01416, EC 3.5.3.12). Catalysed by agmatine deiminase: C3E99_06550.
* N-Carbamoylputrescine <=> Putrescine. N-Carbamoylputrescine + H2O <=> Putrescine + CO2 + Ammonia (R01152, EC 3.5.1.53). Catalysed by N-carbamoylputrescine amidase: aguB (C3E99_06545).
* 4-Aminobutyraldehyde <=> 4-Aminobutanoate. 4-Aminobutyraldehyde + NADP+ + H2O <=> 4-Aminobutanoate + NADPH + H+ (R01986, EC 1.2.1.3). Catalysed by aldehyde dehydrogenase (NAD+): C3E99_01645, C3E99_05390, C3E99_12100.
* 4-Aminobutyraldehyde <=> 4-Aminobutanoate. 4-Aminobutyraldehyde + NAD+ + H2O <=> 4-Aminobutanoate + NADH + H+ (R02549, EC 1.2.1.3). Catalysed by aldehyde dehydrogenase (NAD+): C3E99_01645, C3E99_05390, C3E99_12100.
* Agmatine <=> N1-[(S)-3-amino-3-carboxypropyl]agmatine. N1-[(S)-3-amino-3-carboxypropyl]agmatine + NADP+ + H2O <=> Agmatine + L-Aspartate 4-semialdehyde + NADPH + H+ (R13291, EC 1.5.1.55). Catalysed by carboxyaminopropylagmatine dehydrogenase: C3E99_09130.
* N1-[(S)-3-amino-3-carboxypropyl]agmatine <=> N1-(3-Aminopropyl)agmatine. N1-[(S)-3-amino-3-carboxypropyl]agmatine <=> N1-(3-Aminopropyl)agmatine + CO2 (R13284, EC 4.1.1.127). Catalysed by carboxyaminopropylagmatine decarboxylase: C3E99_09145.
* 3,4-Dihydroxymandelaldehyde <=> 3,4-Dihydroxyphenylethyleneglycol. 3,4-Dihydroxyphenylethyleneglycol + NAD+ <=> 3,4-Dihydroxymandelaldehyde + NADH + H+ (R04880, EC 1.1.1.1). Catalysed by S-(hydroxymethyl)glutathione dehydrogenase / alcohol dehydrogenase: C3E99_02075, C3E99_12405, C3E99_16745; alcohol dehydrogenase, propanol-preferring: C3E99_19325.
* N-Methylhydantoin <=> N-Carbamoylsarcosine. ATP + N-Methylhydantoin + 2 H2O <=> ADP + Orthophosphate + N-Carbamoylsarcosine (R03187, EC 3.5.2.14). Catalysed by N-methylhydantoinase A: C3E99_13090; N-methylhydantoinase B: C3E99_13095.
* L-Glutamate 5-semialdehyde <=> L-Glutamate. L-Glutamate 5-semialdehyde + NAD+ + H2O <=> L-Glutamate + NADH + H+ (R00245, EC 1.2.1.88). Catalysed by RHH-type transcriptional regulator, proline utilization regulon repressor / proline dehydrogenase / delta 1-pyrroline-5-carboxylate dehydrogenase: C3E99_16285.
* 3'-Phosphoadenylyl sulfate <=> Adenylyl sulfate. 3'-Phosphoadenylyl sulfate + H2O <=> Adenylyl sulfate + Orthophosphate (R00508, EC 3.1.3.7). Catalysed by 3'(2'), 5'-bisphosphate nucleotidase: C3E99_07435.
* sn-Glycerol 3-phosphate <=> Glycerone phosphate. sn-Glycerol 3-phosphate + NAD+ <=> Glycerone phosphate + NADH + H+ (R00842, EC 1.1.1.94). Catalysed by glycerol-3-phosphate dehydrogenase (NAD(P)+): C3E99_12495, C3E99_17670.
* sn-Glycerol 3-phosphate <=> Glycerone phosphate. sn-Glycerol 3-phosphate + NADP+ <=> Glycerone phosphate + NADPH + H+ (R00844, EC 1.1.1.94). Catalysed by glycerol-3-phosphate dehydrogenase (NAD(P)+): C3E99_12495, C3E99_17670.
* sn-Glycerol 3-phosphate <=> Glycerol. ATP + Glycerol <=> ADP + sn-Glycerol 3-phosphate (R00847, EC 2.7.1.30). Catalysed by glycerol kinase: C3E99_05105.
* sn-Glycerol 3-phosphate <=> Glycerone phosphate. sn-Glycerol 3-phosphate + FAD <=> Glycerone phosphate + FADH2 (R00848, EC 1.1.5.3). Catalysed by glycerol-3-phosphate dehydrogenase: C3E99_12545.
* sn-Glycerol 3-phosphate <=> 1-Acyl-sn-glycerol 3-phosphate. Acyl phosphate + sn-Glycerol 3-phosphate <=> 1-Acyl-sn-glycerol 3-phosphate + Orthophosphate (R12241, EC 2.3.1.275). Catalysed by acyl phosphate:glycerol-3-phosphate acyltransferase: plsY (C3E99_09095).
* 1-Organyl-2-lyso-sn-glycero-3-phosphocholine <=> 1-Radyl-2-acyl-sn-glycero-3-phosphocholine. 1-Radyl-2-acyl-sn-glycero-3-phosphocholine + H2O <=> 1-Organyl-2-lyso-sn-glycero-3-phosphocholine + Carboxylate (R07387, EC 3.1.1.4). Catalysed by TAG lipase / steryl ester hydrolase / phospholipase A2 / LPA acyltransferase: C3E99_12510.
* Phytic acid <=> D-myo-Inositol 1,2,4,5,6-pentakisphosphate. Phytic acid + H2O <=> D-myo-Inositol 1,2,4,5,6-pentakisphosphate + Orthophosphate (R03371, EC 3.1.3.8). Catalysed by 3-phytase: C3E99_18805.
* Phytic acid <=> Inositol 1,2,3,5,6-pentakisphosphate. Phytic acid + H2O <=> Inositol 1,2,3,5,6-pentakisphosphate + Orthophosphate (R03372, EC 3.1.3.26). Catalysed by 4-phytase / acid phosphatase: C3E99_18720.
* CDP-diacylglycerol <=> Phosphatidylglycerophosphate. CDP-diacylglycerol + sn-Glycerol 3-phosphate <=> CMP + Phosphatidylglycerophosphate (R01801, EC 2.7.8.5). Catalysed by CDP-diacylglycerol---glycerol-3-phosphate 3-phosphatidyltransferase: pgsA (C3E99_09405).
* Cardiolipin <=> Phosphatidylglycerol. 2 Phosphatidylglycerol <=> Cardiolipin + Glycerol (R07390, EC 2.7.8.-). Catalysed by cardiolipin synthase A/B: C3E99_08825, cls (C3E99_10255).
* D-Glucose 6-phosphate <=> D-Glucose. ATP + D-Glucose <=> ADP + D-Glucose 6-phosphate (R00299, EC 2.7.1.2). Catalysed by glucokinase: C3E99_09585.
* D-Glucose 6-phosphate <=> D-Fructose 6-phosphate (R00771, EC 5.3.1.9). Catalysed by glucose-6-phosphate isomerase: C3E99_09055.
* Glutathione <=> Cys-Gly. Glutathione + H2O <=> Cys-Gly + L-Glutamate (R00494, EC 3.4.19.13). Catalysed by gamma-glutamyltranspeptidase / glutathione hydrolase: C3E99_01320, ggt (C3E99_03720), C3E99_11795.
* Cys-Gly <=> Glycine + L-Cysteine. Cys-Gly + H2O <=> L-Cysteine + Glycine (R00899, EC 3.4.11.1, 3.4.11.2). Catalysed by leucyl aminopeptidase: C3E99_03865, C3E99_10275; aminopeptidase N: C3E99_02780.
* Glutathione <=> (5-L-Glutamyl)-L-amino acid. Glutathione + L-Amino acid <=> Cys-Gly + (5-L-Glutamyl)-L-amino acid (R01262, EC 2.3.2.2). Catalysed by gamma-glutamyltranspeptidase / glutathione hydrolase: C3E99_01320, ggt, C3E99_11795.
* Glutathione <=> R-S-Glutathione. RX + Glutathione <=> Halide + R-S-Glutathione (R03522, EC 2.5.1.18). Catalysed by glutathione S-transferase: C3E99_00055, C3E99_00100, C3E99_00130, C3E99_01800, C3E99_04360, C3E99_05450, C3E99_10910, C3E99_12215, C3E99_16345, C3E99_18645.
* R-S-Glutathione <=> R-S-Cysteinylglycine. R-S-Glutathione + H2O <=> R-S-Cysteinylglycine + L-Glutamate (R03916, EC 2.3.2.2). Catalysed by gamma-glutamyltranspeptidase / glutathione hydrolase: C3E99_01320, ggt, C3E99_11795.
* R-S-Cysteinylglycine <=> S-Substituted L-cysteine. R-S-Cysteinylglycine + H2O <=> S-Substituted L-cysteine + Glycine (R04951, EC 3.4.11.1, 3.4.11.2). Catalysed by leucyl aminopeptidase: C3E99_03865, C3E99_10275; aminopeptidase N: C3E99_02780.
* Glutathione disulfide <=> Glutathione. 2 Glutathione + NADP+ <=> Glutathione disulfide + NADPH + H+ (R00115, EC 1.8.1.7). Catalysed by glutathione reductase (NADPH): gor (C3E99_09050).
* Glutathione disulfide <=> Glutathione. Hydrogen peroxide + 2 Glutathione <=> Glutathione disulfide + 2 H2O (R00274, EC 1.11.1.9). Catalysed by glutathione peroxidase: C3E99_09265.
* Glutathione disulfide <=> Glutathione. 2 Glutathione + ROOH <=> Glutathione disulfide + H2O + ROH (R12578, EC 1.11.1.27). Catalysed by glutaredoxin/glutathione-dependent peroxiredoxin: C3E99_12160.
* L-Fucose <=> L-Fucono-1,5-lactone. L-Fucose + NAD+ <=> L-Fucono-1,5-lactone + NADH + H+ (R08926, EC 1.1.1.122). Catalysed by D-threo-aldose 1-dehydrogenase: C3E99_14625.
* L-Fucono-1,5-lactone <=> L-Fuconate. L-Fucono-1,5-lactone + H2O <=> L-Fuconate (R10689, EC 3.1.1.120). Catalysed by L-fucono-1,5-lactonase: C3E99_14620.
* Nitroalkane <=> Nitrite. Ethylnitronate + Oxygen + Reduced FMN <=> Acetaldehyde + Nitrite + FMN + H2O (R00025, EC 1.13.12.16). Catalysed by nitronate monooxygenase: C3E99_03740, C3E99_05780.
* Peptide <=> L-Proline. Peptide + H2O <=> L-Proline + Peptide (R00135, EC 3.4.11.5). Catalysed by proline iminopeptidase: pip (C3E99_00675).
* 4-Hydroxy-2-oxoglutarate <=> Glyoxylate. 4-Hydroxy-2-oxoglutarate <=> Pyruvate + Glyoxylate (R00470, EC 4.1.3.42). Catalysed by 2-dehydro-3-deoxyphosphogluconate aldolase / (4S)-4-hydroxy-2-oxoglutarate aldolase: C3E99_12530.
* L-Asparagine <=> L-Aspartate. L-Asparagine + H2O <=> L-Aspartate + Ammonia (R00485, EC 3.5.1.1). Catalysed by L-asparaginase: C3E99_10575; L-asparaginase / beta-aspartyl-peptidase: C3E99_13735.
* L-Asparagine <=> L-Aspartate. ATP + L-Aspartate + L-Glutamine + H2O <=> AMP + Diphosphate + L-Asparagine + L-Glutamate (R00578, EC 6.3.5.4). Catalysed by asparagine synthase (glutamine-hydrolysing): C3E99_05255, C3E99_06930.
* ITP <=> IMP. ITP + H2O <=> IMP + Diphosphate (R00720, EC 3.6.1.66). Catalysed by XTP/dITP diphosphohydrolase: rdgB; nucleoside triphosphate diphosphatase: C3E99_07890.
* ITP <=> IDP. ATP + IDP <=> ADP + ITP (R00722, EC 2.7.4.6). Catalysed by nucleoside-diphosphate kinase: C3E99_10260.
* Ethanol <=> Acetaldehyde. Ethanol + NAD+ <=> Acetaldehyde + NADH + H+ (R00754, EC 1.1.1.1). Catalysed by S-(hydroxymethyl)glutathione dehydrogenase / alcohol dehydrogenase: C3E99_02075, C3E99_12405, C3E99_16745; alcohol dehydrogenase, propanol-preferring: C3E99_19325.
* ADP-ribose <=> D-Ribose 5-phosphate. ADP-ribose + H2O <=> AMP + D-Ribose 5-phosphate (R01054, EC 3.6.1.13, 3.6.1.-). Catalysed by ADP-ribose diphosphatase: C3E99_11060.
* Butanal <=> Butanoyl-CoA. Butanal + CoA + NAD+ <=> Butanoyl-CoA + NADH + H+ (R01172, EC 1.2.1.10). Catalysed by acetaldehyde dehydrogenase: C3E99_03970.
* O-Acetyl-L-homoserine <=> L-Homocysteine. O-Acetyl-L-homoserine + Hydrogen sulfide <=> L-Homocysteine + Acetate (R01287, EC 2.5.1.49). Catalysed by O-acetylhomoserine (thiol)-lyase: C3E99_09025.
* Acyl-[acyl-carrier protein] <=> trans-2,3-Dehydroacyl-[acyl-carrier protein]. Acyl-[acyl-carrier protein] + NADP+ <=> trans-2,3-Dehydroacyl-[acyl-carrier protein] + NADPH + H+ (R01404, EC 1.3.1.10). Catalysed by enoyl-[acyl-carrier protein] reductase I: C3E99_03620.
* Cob(I)alamin <=> Cobamide coenzyme. ATP + Cob(I)alamin <=> Triphosphate + Cobamide coenzyme (R01492, EC 2.5.1.17). Catalysed by cob(I)alamin adenosyltransferase: C3E99_16680; cob(I)alamin adenosyltransferase: cobO.
* Deoxycytidine <=> dCMP. dCMP + H2O <=> Deoxycytidine + Orthophosphate (R01664, EC 3.1.3.5). Catalysed by 5'/3'-nucleotidase: C3E99_04680.
* Pyridoxal <=> Pyridoxamine. Pyridoxamine + H2O + Oxygen <=> Pyridoxal + Ammonia + Hydrogen peroxide (R01710, EC 1.4.3.5). Catalysed by pyridoxamine 5'-phosphate oxidase: pdxH.
* Pyridoxal <=> Pyridoxine. Pyridoxine + Oxygen <=> Pyridoxal + Hydrogen peroxide (R01711, EC 1.4.3.5). Catalysed by pyridoxamine 5'-phosphate oxidase: pdxH.
* (R)-S-Lactoylglutathione <=> (R)-Lactate. (R)-S-Lactoylglutathione + H2O <=> Glutathione + (R)-Lactate (R01736, EC 3.1.2.6). Catalysed by hydroxyacylglutathione hydrolase: gloB (C3E99_03735), C3E99_10635.
* O-Acetyl-L-homoserine <=> L-Homoserine. Acetyl-CoA + L-Homoserine <=> CoA + O-Acetyl-L-homoserine (R01776, EC 2.3.1.31). Catalysed by homoserine O-acetyltransferase/O-succinyltransferase: C3E99_09310, C3E99_17200.
* O-Acetyl-L-homoserine <=> L-Homocysteine. O-Acetyl-L-homoserine + Thiosulfate + Thioredoxin + H+ <=> L-Homocysteine + Sulfite + Thioredoxin disulfide + Acetate (R02026). Catalysed by cystathionine gamma-synthase: metB; O-acetylhomoserine (thiol)-lyase: C3E99_09025.
* Imidazole-4-acetaldehyde <=> Imidazole-4-acetate. Imidazole-4-acetaldehyde + NAD+ + H2O <=> Imidazole-4-acetate + NADH + H+ (R04065, EC 1.2.1.3). Catalysed by aldehyde dehydrogenase (NAD+): C3E99_01645, C3E99_05390, C3E99_12100.
* Arachidonate <=> Phosphatidylcholine. Phosphatidylcholine + H2O <=> 1-Acyl-sn-glycero-3-phosphocholine + Arachidonate (R01317, EC 3.1.1.4). Catalysed by TAG lipase / steryl ester hydrolase / phospholipase A2 / LPA acyltransferase: C3E99_12510.
* Nicotinamide-beta-riboside <=> Nicotinamide D-ribonucleotide. Nicotinamide D-ribonucleotide + H2O <=> Nicotinamide-beta-riboside + Orthophosphate (R02323, EC 3.1.3.5). Catalysed by 5'/3'-nucleotidase: C3E99_04680.
* Nicotinamide D-ribonucleotide <=> NAD+. NAD+ + H2O <=> AMP + Nicotinamide D-ribonucleotide (R00103, EC 3.6.1.22, 3.6.1.9). Catalysed by NAD+ diphosphatase: C3E99_00275; nucleoside triphosphate diphosphatase: C3E99_07890.
* Nicotinamide D-ribonucleotide <=> NAD+. ATP + Nicotinamide D-ribonucleotide <=> Diphosphate + NAD+ (R00137, EC 2.7.7.18). Catalysed by nicotinate-nucleotide adenylyltransferase: C3E99_00335.
* Nicotinamide D-ribonucleotide <=> Nicotinate D-ribonucleotide. Nicotinamide D-ribonucleotide + H2O <=> Nicotinate D-ribonucleotide + Ammonia (R02322, EC 3.5.1.42). Catalysed by nicotinamide-nucleotide amidase: C3E99_07935, C3E99_09765.
* 2,4-Diketo-3-deoxy-L-fuconate <=> (S)-Lactate. 2,4-Diketo-3-deoxy-L-fuconate + H2O <=> (S)-Lactate + Pyruvate (R10691, EC 3.7.1.26). Catalysed by 2,4-didehydro-3-deoxy-L-rhamnonate hydrolase: C3E99_14595.
* Deoxycytidine <=> Deoxyuridine. Deoxycytidine + H2O <=> Deoxyuridine + Ammonia (R02485, EC 3.5.4.5). Catalysed by cytidine deaminase: C3E99_06360.
* Deoxyuridine <=> dUMP. ATP + Deoxyuridine <=> ADP + dUMP (R02099, EC 2.7.1.21). Catalysed by thymidine kinase: C3E99_11735.
* Deoxyuridine <=> dUMP. dUMP + H2O <=> Deoxyuridine + Orthophosphate (R02102, EC 3.1.3.5). Catalysed by 5'/3'-nucleotidase: C3E99_04680.
* (R)-S-Lactoylglutathione <=> Methylglyoxal. (R)-S-Lactoylglutathione <=> Glutathione + Methylglyoxal (R02530, EC 4.4.1.5). Catalysed by lactoylglutathione lyase: C3E99_03745.
* beta-D-Fructose 6-phosphate <=> alpha-D-Glucose 6-phosphate. alpha-D-Glucose 6-phosphate <=> beta-D-Fructose 6-phosphate (R02740, EC 5.3.1.9). Catalysed by glucose-6-phosphate isomerase: C3E99_09055.
* 3-Oxoacyl-[acyl-carrier protein] <=> (3R)-3-Hydroxyacyl-[acyl-carrier protein]. (3R)-3-Hydroxyacyl-[acyl-carrier protein] + NADP+ <=> 3-Oxoacyl-[acyl-carrier protein] + NADPH + H+ (R02767, EC 1.1.1.100). Catalysed by 3-oxoacyl-[acyl-carrier protein] reductase: C3E99_01575, C3E99_01615, C3E99_01675, C3E99_01840, fabG, C3E99_12170, C3E99_13635, C3E99_15760.
* (3R)-3-Hydroxyacyl-[acyl-carrier protein] <=> trans-2,3-Dehydroacyl-[acyl-carrier protein]. (3R)-3-Hydroxyacyl-[acyl-carrier protein] <=> trans-2,3-Dehydroacyl-[acyl-carrier protein] + H2O (R10208, EC 4.2.1.59). Catalysed by 3-hydroxyacyl-[acyl-carrier-protein] dehydratase: fabZ.
* UDP-N-acetylmuramoyl-L-alanine <=> UDP-N-acetylmuramoyl-L-alanyl-D-glutamate. ATP + UDP-N-acetylmuramoyl-L-alanine + D-Glutamate <=> ADP + Orthophosphate + UDP-N-acetylmuramoyl-L-alanyl-D-glutamate (R02783, EC 6.3.2.9). Catalysed by UDP-N-acetylmuramoylalanine--D-glutamate ligase: murD (C3E99_04165).
* UDP-N-acetylmuramoyl-L-alanyl-gamma-D-glutamyl-L-lysine <=> UDPMurNAc(oyl-L-Ala-D-gamma-Glu-L-Lys-D-Ala-D-Ala). ATP + UDP-N-acetylmuramoyl-L-alanyl-gamma-D-glutamyl-L-lysine + D-Alanyl-D-alanine <=> ADP + Orthophosphate + UDPMurNAc(oyl-L-Ala-D-gamma-Glu-L-Lys-D-Ala-D-Ala) (R04573, EC 6.3.2.10). Catalysed by UDP-N-acetylmuramoyl-tripeptide--D-alanyl-D-alanine ligase: C3E99_04155.
* UDPMurNAc(oyl-L-Ala-D-gamma-Glu-L-Lys-D-Ala-D-Ala) <=> MurAc(oyl-L-Ala-D-gamma-Glu-L-Lys-D-Ala-D-Ala)-diphospho-undecaprenol. UDPMurNAc(oyl-L-Ala-D-gamma-Glu-L-Lys-D-Ala-D-Ala) + di-trans,poly-cis-Undecaprenyl phosphate <=> UMP + MurAc(oyl-L-Ala-D-gamma-Glu-L-Lys-D-Ala-D-Ala)-diphospho-undecaprenol (R05629, EC 2.7.8.13). Catalysed by phospho-N-acetylmuramoyl-pentapeptide-transferase: C3E99_04160.
* MurAc(oyl-L-Ala-D-gamma-Glu-L-Lys-D-Ala-D-Ala)-diphospho-undecaprenol <=> Undecaprenyl-diphospho-N-acetylmuramoyl-(N-acetylglucosamine)-L-alanyl-gamma-D-glutamyl-L-lysyl-D-alanyl-D-alanine. MurAc(oyl-L-Ala-D-gamma-Glu-L-Lys-D-Ala-D-Ala)-diphospho-undecaprenol + UDP-N-acetyl-alpha-D-glucosamine <=> Undecaprenyl-diphospho-N-acetylmuramoyl-(N-acetylglucosamine)-L-alanyl-gamma-D-glutamyl-L-lysyl-D-alanyl-D-alanine + UDP (R05662, EC 2.4.1.227). Catalysed by UDP-N-acetylglucosamine--N-acetylmuramyl-(pentapeptide) pyrophosphoryl-undecaprenol N-acetylglucosamine transferase: murG.
* XTP <=> Xanthosine 5'-phosphate. XTP + H2O <=> Xanthosine 5'-phosphate + Diphosphate (R02720, EC 3.6.1.66). Catalysed by XTP/dITP diphosphohydrolase: rdgB.
* Pantetheine <=> Pantetheine 4'-phosphate. ATP + Pantetheine <=> ADP + Pantetheine 4'-phosphate (R02971, EC 2.7.1.33). Catalysed by type III pantothenate kinase: C3E99_08040.
* UDP-N-acetylmuramoyl-L-alanine <=> UDP-N-acetylmuramate. ATP + UDP-N-acetylmuramate + L-Alanine <=> ADP + Orthophosphate + UDP-N-acetylmuramoyl-L-alanine (R03193, EC 6.3.2.8). Catalysed by UDP-N-acetylmuramate--alanine ligase: C3E99_04040, C3E99_04185.
* O-Acetyl-L-homoserine <=> L-Cystathionine. O-Acetyl-L-homoserine + L-Cysteine <=> L-Cystathionine + Acetate (R03217, EC 2.5.1.48). Catalysed by cystathionine gamma-synthase: metB.
* 4-Trimethylammoniobutanal <=> 4-Trimethylammoniobutanoate. 4-Trimethylammoniobutanal + NAD+ + H2O <=> 4-Trimethylammoniobutanoate + NADH + H+ (R03283, EC 1.2.1.3). Catalysed by aldehyde dehydrogenase (NAD+): C3E99_01645, C3E99_05390, C3E99_12100.
* 2-Carboxy-2,5-dihydro-5-oxofuran-2-acetate <=> 2-Oxo-2,3-dihydrofuran-5-acetate. 2-Carboxy-2,5-dihydro-5-oxofuran-2-acetate <=> 2-Oxo-2,3-dihydrofuran-5-acetate + CO2 (R03470, EC 4.1.1.44). Catalysed by 4-carboxymuconolactone decarboxylase: C3E99_00840.
* 3'-AMP <=> Adenosine. 3'-AMP + H2O <=> Adenosine + Orthophosphate (R01562, EC 3.1.3.6). Catalysed by 5'/3'-nucleotidase: C3E99_04680.
* 3'-UMP <=> Uridine. 3'-UMP + H2O <=> Uridine + Orthophosphate (R01877, EC 3.1.3.6). Catalysed by 5'/3'-nucleotidase: C3E99_04680.
* Carbamate <=> Carbamoyl phosphate. ATP + Carbamate <=> ADP + Carbamoyl phosphate (R01395, EC 6.3.5.5). Catalysed by carbamoyl-phosphate synthase large subunit: C3E99_11075; carbamoyl-phosphate synthase small subunit: C3E99_11080.
* D-Allose 6-phosphate <=> D-Allulose 6-phosphate (R09030, EC 5.3.1.6). Catalysed by ribose 5-phosphate isomerase B: rpiB.
* L-Selenocysteine <=> L-Alanine + Hydrogen selenide. L-Selenocysteine + Reduced acceptor <=> Hydrogen selenide + L-Alanine + Acceptor (R03599, EC 4.4.1.16). Catalysed by cysteine desulfurase / selenocysteine lyase: C3E99_03680.
* Linoleate <=> Phosphatidylcholine. Phosphatidylcholine + H2O <=> 1-Acyl-sn-glycero-3-phosphocholine + Linoleate (R07064, EC 3.1.1.4). Catalysed by TAG lipase / steryl ester hydrolase / phospholipase A2 / LPA acyltransferase: C3E99_12510.
* Phylloquinone <=> Phylloquinol. Phylloquinone + NADH + H+ <=> Phylloquinol + NAD+ (R03816, EC 1.6.5.2). Catalysed by NAD(P)H dehydrogenase (quinone): C3E99_11400.
* Glutaminyl-tRNA <=> L-Glutamyl-tRNA(Gln). Glutaminyl-tRNA + L-Glutamate + Orthophosphate + ADP <=> L-Glutamyl-tRNA(Gln) + L-Glutamine + ATP + H2O (R03905, EC 6.3.5.7). Catalysed by aspartyl-tRNA(Asn)/glutamyl-tRNA(Gln) amidotransferase subunit A: gatA (C3E99_05930); aspartyl-tRNA(Asn)/glutamyl-tRNA(Gln) amidotransferase subunit B: gatB (C3E99_05935); aspartyl-tRNA(Asn)/glutamyl-tRNA(Gln) amidotransferase subunit C: C3E99_05925.
* 3'-CMP <=> Cytidine. 3'-CMP + H2O <=> Cytidine + Orthophosphate (R02370, EC 3.1.3.6). Catalysed by 5'/3'-nucleotidase: C3E99_04680.
* 3-Hydroxyisovaleryl-CoA <=> 3-Methylcrotonyl-CoA. 3-Hydroxyisovaleryl-CoA <=> 3-Methylcrotonyl-CoA + H2O (R04137, EC 4.2.1.17). Catalysed by enoyl-CoA hydratase: C3E99_16785.
* (2S,3S)-3-Hydroxy-2-methylbutanoyl-CoA <=> 2-Methylbut-2-enoyl-CoA. (2S,3S)-3-Hydroxy-2-methylbutanoyl-CoA <=> 2-Methylbut-2-enoyl-CoA + H2O (R04204, EC 4.2.1.17). Catalysed by enoyl-CoA hydratase: C3E99_16785.
* 2-Methylbut-2-enoyl-CoA <=> (S)-2-Methylbutanoyl-CoA. (S)-2-Methylbutanoyl-CoA + Acceptor <=> 2-Methylbut-2-enoyl-CoA + Reduced acceptor (R03172, EC 1.3.8.7). Catalysed by acyl-CoA dehydrogenase: C3E99_01560, C3E99_01580, C3E99_01700, C3E99_02450, C3E99_05600, C3E99_05630, C3E99_10320, C3E99_10395, C3E99_11920, C3E99_12970, C3E99_16740.
* 4-Hydroxyphenylethanol <=> 4-Hydroxyphenylacetaldehyde. 4-Hydroxyphenylethanol + NAD+ <=> 4-Hydroxyphenylacetaldehyde + NADH + H+ (R04304, EC 1.1.1.90). Catalysed by aryl-alcohol dehydrogenase: C3E99_02415.
* Phenylpropanoate <=> cis-3-(Carboxy-ethyl)-3,5-cyclo-hexadiene-1,2-diol. Phenylpropanoate + Oxygen + NADH + H+ <=> cis-3-(Carboxy-ethyl)-3,5-cyclo-hexadiene-1,2-diol + NAD+ (R06782, EC 1.14.12.19). Catalysed by 3-phenylpropionate/trans-cinnamate dioxygenase ferredoxin reductase component: C3E99_02465, C3E99_04990.
* 5-Hydroxyindoleacetaldehyde <=> 5-Hydroxyindoleacetate. 5-Hydroxyindoleacetaldehyde + NAD+ + H2O <=> 5-Hydroxyindoleacetate + H+ + NADH (R04903, EC 1.2.1.3). Catalysed by aldehyde dehydrogenase (NAD+): C3E99_01645, C3E99_05390, C3E99_12100.
* L-Selenocysteine <=> L-Selenocystathionine. O-Phosphorylhomoserine + L-Selenocysteine <=> L-Selenocystathionine + Orthophosphate (R04944, EC 2.5.1.48). Catalysed by cystathionine gamma-synthase: metB.
* L-Selenocystathionine <=> Selenohomocysteine. L-Selenocystathionine + H2O <=> Selenohomocysteine + Ammonia + Pyruvate (R04941, EC 4.4.1.13). Catalysed by cysteine-S-conjugate beta-lyase: metC.
* Selenohomocysteine <=> L-Selenomethionine. Selenohomocysteine + 5-Methyltetrahydropteroyltri-L-glutamate <=> L-Selenomethionine + Tetrahydropteroyltri-L-glutamate (R09365, EC 2.1.1.13, 2.1.1.14). Catalysed by 5-methyltetrahydrofolate--homocysteine methyltransferase: C3E99_01480, metH; 5-methyltetrahydropteroyltriglutamate--homocysteine methyltransferase: C3E99_05790, C3E99_18630.
* L-Selenomethionine <=> Methaneselenol. L-Selenomethionine + H2O <=> Methaneselenol + Ammonia + 2-Oxobutanoate (R04770, EC 4.4.1.11). Catalysed by methionine-gamma-lyase: C3E99_02815.
* L-Selenomethionine <=> Selenomethionyl-tRNA(Met). ATP + L-Selenomethionine + tRNA(Met) <=> AMP + Diphosphate + Selenomethionyl-tRNA(Met) (R04773, EC 6.1.1.10). Catalysed by methionyl-tRNA synthetase: C3E99_07875.
* L-Selenocysteine <=> L-Selenocystathionine. O-Succinyl-L-homoserine + L-Selenocysteine <=> L-Selenocystathionine + Succinate (R04946, EC 2.5.1.48). Catalysed by cystathionine gamma-synthase: metB.
* Guanosine 3'-phosphate <=> Guanosine. Guanosine 3'-phosphate + H2O <=> Guanosine + Orthophosphate (R02148, EC 3.1.3.6). Catalysed by 5'/3'-nucleotidase: C3E99_04680.
* trans-3-Chloroacrylic acid <=> trans-3-Chloroallyl aldehyde. trans-3-Chloroallyl aldehyde + H2O <=> trans-3-Chloroacrylic acid + 2 H+ (R05237, EC 1.2.1.3). Catalysed by aldehyde dehydrogenase (NAD+): C3E99_01645, C3E99_05390, C3E99_12100.
* trans-3-Chloroallyl aldehyde <=> trans-3-Chloro-2-propene-1-ol. trans-3-Chloro-2-propene-1-ol + NAD+ <=> trans-3-Chloroallyl aldehyde + NADH + H+ (R05233, EC 1.1.1.1). Catalysed by S-(hydroxymethyl)glutathione dehydrogenase / alcohol dehydrogenase: C3E99_02075, C3E99_12405, C3E99_16745; alcohol dehydrogenase, propanol-preferring: C3E99_19325.
* trans-3-Chloro-2-propene-1-ol <=> trans-1,3-Dichloropropene. trans-1,3-Dichloropropene + H2O <=> trans-3-Chloro-2-propene-1-ol + Hydrochloric acid (R05367, EC 3.8.1.5). Catalysed by haloalkane dehalogenase: C3E99_03170.
* cis-3-Chloroacrylic acid <=> cis-3-Chloroallyl aldehyde. cis-3-Chloroallyl aldehyde + H2O <=> cis-3-Chloroacrylic acid + 2 H+ (R05238, EC 1.2.1.3). Catalysed by aldehyde dehydrogenase (NAD+): C3E99_01645, C3E99_05390, C3E99_12100.
* cis-3-Chloroallyl aldehyde <=> cis-3-Chloro-2-propene-1-ol. cis-3-Chloro-2-propene-1-ol + NAD+ <=> cis-3-Chloroallyl aldehyde + NADH + H+ (R05234, EC 1.1.1.1). Catalysed by S-(hydroxymethyl)glutathione dehydrogenase / alcohol dehydrogenase: C3E99_02075, C3E99_12405, C3E99_16745; alcohol dehydrogenase, propanol-preferring: C3E99_19325.
* cis-3-Chloro-2-propene-1-ol <=> cis-1,3-Dichloropropene. cis-1,3-Dichloropropene + H2O <=> cis-3-Chloro-2-propene-1-ol + Hydrochloric acid (R05368, EC 3.8.1.5). Catalysed by haloalkane dehalogenase: C3E99_03170.
* Chloroacetic acid <=> Chloroacetaldehyde. Chloroacetaldehyde + NAD+ + H2O <=> Chloroacetic acid + NADH + H+ (R05286, EC 1.2.1.3). Catalysed by aldehyde dehydrogenase (NAD+): C3E99_01645, C3E99_05390, C3E99_12100.
* 2-Chloroethanol <=> 1,2-Dichloroethane. 1,2-Dichloroethane + H2O <=> 2-Chloroethanol + Hydrochloric acid (R05284, EC 3.8.1.5). Catalysed by haloalkane dehalogenase: C3E99_03170.
* Adipyl-CoA <=> 5-Carboxy-2-pentenoyl-CoA. Adipyl-CoA + FAD <=> 5-Carboxy-2-pentenoyl-CoA + FADH2 (R06943, EC 1.3.99.-). Catalysed by acyl-CoA dehydrogenase: C3E99_10405.
* 2-Chloromaleylacetate <=> 2-Maleylacetate. 2-Chloromaleylacetate + NADH <=> 2-Maleylacetate + NAD+ + Cl- (R05355, EC 1.3.1.32). Catalysed by maleylacetate reductase: C3E99_11170, C3E99_15570.
* cis-2-Chloro-4-carboxymethylenebut-2-en-1,4-olide <=> 2-Chloromaleylacetate. cis-2-Chloro-4-carboxymethylenebut-2-en-1,4-olide + H2O <=> 2-Chloromaleylacetate (R05511, EC 3.1.1.45). Catalysed by carboxymethylenebutenolidase: C3E99_17785.
* L-Allothreonine <=> Glycine. L-Allothreonine <=> Glycine + Acetaldehyde (R06171, EC 4.1.2.48). Catalysed by threonine aldolase: C3E99_02880.
* 1-(1-Alkenyl)-sn-glycero-3-phosphoethanolamine <=> O-1-Alk-1-enyl-2-acyl-sn-glycero-3-phosphoethanolamine. O-1-Alk-1-enyl-2-acyl-sn-glycero-3-phosphoethanolamine + H2O <=> 1-(1-Alkenyl)-sn-glycero-3-phosphoethanolamine + Carboxylate (R07379, EC 3.1.1.4). Catalysed by TAG lipase / steryl ester hydrolase / phospholipase A2 / LPA acyltransferase: C3E99_12510.
* 4-Fluoromuconolactone <=> 2-Maleylacetate. 4-Fluoromuconolactone + H2O <=> 2-Maleylacetate + Hydrofluoric acid (R08121, EC 3.1.1.45). Catalysed by carboxymethylenebutenolidase: C3E99_17785.
* 1D-chiro-Inositol <=> 1-Keto-D-chiro-inositol. 1D-chiro-Inositol + NAD+ <=> 1-Keto-D-chiro-inositol + NADH + H+ (R09951, EC 1.1.1.369). Catalysed by myo-inositol 2-dehydrogenase / D-chiro-inositol 1-dehydrogenase: iolG.
* Linamarin <=> Acetone cyanohydrin. Linamarin + H2O <=> Acetone cyanohydrin + beta-D-Glucose (R10040, EC 3.2.1.21). Catalysed by beta-glucosidase: C3E99_04510; beta-glucosidase: C3E99_16470.
* 2-Dehydro-3-deoxy-L-fuconate <=> 2,4-Diketo-3-deoxy-L-fuconate. 2-Dehydro-3-deoxy-L-fuconate + NAD+ <=> 2,4-Diketo-3-deoxy-L-fuconate + NADH + H+ (R10690, EC 1.1.1.434). Catalysed by 2-dehydro-3-deoxy-L-fuconate 4-dehydrogenase: C3E99_14610.
* (S)-2-Aminobutanoate <=> 2-Oxobutanoate. (S)-2-Aminobutanoate + 2-Oxoglutarate <=> 2-Oxobutanoate + L-Glutamate (R10991, EC 2.6.1.42). Catalysed by branched-chain amino acid aminotransferase: C3E99_01540, C3E99_08940.
* (S)-2-Aminobutanoate <=> gamma-L-Glutamyl-L-2-aminobutyrate. ATP + L-Glutamate + (S)-2-Aminobutanoate <=> ADP + Orthophosphate + gamma-L-Glutamyl-L-2-aminobutyrate (R10993, EC 6.3.2.2). Catalysed by glutamate---cysteine ligase: C3E99_00210.
* gamma-L-Glutamyl-L-2-aminobutyrate <=> Ophthalmate. ATP + gamma-L-Glutamyl-L-2-aminobutyrate + Glycine <=> ADP + Orthophosphate + Ophthalmate (R10994, EC 6.3.2.3). Catalysed by glutathione synthase: C3E99_04825.
* Acyl-[acyl-carrier protein] <=> Acyl phosphate. Acyl-[acyl-carrier protein] + Orthophosphate <=> Acyl phosphate + Acyl-carrier protein (R12240, EC 2.3.1.274). Catalysed by phosphate acyltransferase: C3E99_10620.
* Daidzin <=> Daidzein. Daidzin + H2O <=> Daidzein + beta-D-Glucose (R13051, EC 3.2.1.21). Catalysed by beta-glucosidase: C3E99_04510; beta-glucosidase: C3E99_16470.
* Acyl-[acyl-carrier protein] + Malonyl-[acyl-carrier protein] <=> 3-Oxoacyl-[acyl-carrier protein] + CO2 + Acyl-carrier protein (R02768, EC 2.3.1.179). Catalysed by 3-oxoacyl-[acyl-carrier-protein] synthase II: fabF.
* 1,3,4,6-Tetrachloro-1,4-cyclohexadiene + H2O <=> 2,4,5-Trichloro-2,5-cyclohexadiene-1-ol + Hydrochloric acid (R05369, EC 3.8.1.5). Catalysed by haloalkane dehalogenase: C3E99_03170.
* 2,4,5-Trichloro-2,5-cyclohexadiene-1-ol + H2O <=> 2,5-Dichloro-2,5-cyclohexadiene-1,4-diol + Hydrochloric acid (R05370, EC 3.8.1.5). Catalysed by haloalkane dehalogenase: C3E99_03170.

[Other genes on the map]
* ccoN (C3E99_06530): cytochrome-c oxidase, cbb3-type subunit I [K00404; EC 7.1.1.9]
* ccoO (C3E99_06525): cytochrome-c oxidase, cbb3-type subunit II [K00405]
* ccoP (C3E99_06515): cytochrome-c oxidase, cbb3-type subunit III [K00406]
* C3E99_06520: CcoQ/FixQ family Cbb3-type cytochrome c oxidase assembly chaperone [K00407]
* petA (C3E99_08385): ubiquinol-cytochrome c reductase iron-sulfur subunit [K00411; EC 7.1.1.8]
* C3E99_08380: cytochrome b/b6 [K00412]
* C3E99_08375: cytochrome c1 [K00413]
* C3E99_15065: cytochrome bd-I oxidase subunit CydX [K00424; EC 7.1.1.7]
* C3E99_07645: F0F1 ATP synthase subunit A [K02108]
* C3E99_07655: ATPase [K02109]
* C3E99_07660: F0F1 ATP synthase subunit B [K02109]
* C3E99_07650: F0F1 ATP synthase subunit C [K02110]
* C3E99_14235: F0F1 ATP synthase subunit alpha [K02111; EC 7.1.2.2, 7.2.2.1]
* atpD (C3E99_14245): F0F1 ATP synthase subunit beta [K02112; EC 7.1.2.2, 7.2.2.1]
* C3E99_14230: F0F1 ATP synthase subunit delta [K02113]
* atpC (C3E99_14250): F0F1 ATP synthase subunit epsilon [K02114]
* C3E99_14240: F0F1 ATP synthase subunit gamma [K02115]
* C3E99_10490: cytochrome c oxidase assembly protein [K02258]
* ctaD (C3E99_10500): cytochrome c oxidase subunit I [K02274; EC 7.1.1.9]
* coxB (C3E99_10505): cytochrome c oxidase subunit II [K02275; EC 7.1.1.9]
* C3E99_10485: cytochrome c oxidase subunit 3 [K02276; EC 7.1.1.9]
* cyoC (C3E99_10345): cytochrome o ubiquinol oxidase subunit III [K02299]
* cyoD (C3E99_10340): cytochrome o ubiquinol oxidase subunit IV [K02300]
* C3E99_04145: penicillin-binding protein 2 [K03587; EC 3.4.16.4]
* C3E99_10175: monofunctional biosynthetic peptidoglycan transglycosylase [K03814; EC 2.4.99.28]
* C3E99_04265: penicillin-binding protein [K05366; EC 2.4.99.28, 3.4.16.4]
* C3E99_18360: penicillin-binding protein [K05366; EC 2.4.99.28, 3.4.16.4]
* C3E99_19065: penicillin-binding protein [K05366; EC 2.4.99.28, 3.4.16.4]
* pbpC (C3E99_16090): penicillin-binding protein 1C [K05367; EC 2.4.99.28]
* mrdA (C3E99_09740): penicillin-binding protein 2 [K05515; EC 3.4.16.4]
* C3E99_01285: D-alanyl-D-alanine carboxypeptidase [K07258; EC 3.4.16.4]
* C3E99_01330: hypothetical protein [K07258; EC 3.4.16.4]
* C3E99_07860: D-alanyl-D-alanine carboxypeptidase [K07258; EC 3.4.16.4]
* C3E99_03210: cytochrome c family protein [K08738]
* C3E99_03215: cytochrome c family protein [K08738]
* C3E99_14845: sterol-binding protein [K24843]
* C3E99_01090: epimerase [K28561; EC 1.-.-.-]
* C3E99_14600: L-rhamnose mutarotase [K29028; EC 5.1.3.29]

[Modules complete in this genome]
* Valine/isoleucine biosynthesis, pyruvate => valine / 2-oxobutanoate => isoleucine (M00019)
* Serine biosynthesis, glycerate-3P => serine (M00020)
* Cysteine biosynthesis, serine => cysteine (M00021)
* Shikimate pathway, phosphoenolpyruvate + erythrose-4P => chorismate (M00022)
* Tryptophan biosynthesis, chorismate => tryptophan (M00023)
* Histidine biosynthesis, PRPP => histidine (M00026)
* Ornithine biosynthesis, glutamate => ornithine (M00028)
* De novo purine biosynthesis, PRPP + glutamine => IMP (M00048)
* Adenine ribonucleotide biosynthesis, IMP => ADP,ATP (M00049)
* Guanine ribonucleotide biosynthesis, IMP => GDP,GTP (M00050)
* Pyrimidine ribonucleotide biosynthesis, UMP => UDP/UTP,CDP/CTP (M00052)
* Cytochrome c oxidase, cbb3-type (M00156)
* Ectoine biosynthesis, aspartate => ectoine (M00033)
* Deoxyribonucleotide biosynthesis, ADP/GDP/CDP/UDP => dATP/dGTP/dCTP/dUTP (M00053)
* beta-Oxidation, acyl-CoA synthesis (M00086)
* Cytochrome bd ubiquinol oxidase (M00153)
* Histidine degradation, histidine => N-formiminoglutamate => glutamate (M00045)
* NADH:quinone oxidoreductase, prokaryotes (M00144)
* Succinate dehydrogenase, prokaryotes (M00149)
* Citrate cycle, first carbon oxidation, oxaloacetate => 2-oxoglutarate (M00010)
* Citrate cycle, second carbon oxidation, 2-oxoglutarate => oxaloacetate (M00011)
* Glyoxylate cycle (M00012)
* Glycolysis, core module involving three-carbon compounds (M00002)
* Gluconeogenesis, oxaloacetate => fructose-6P (M00003)
* PRPP biosynthesis, ribose-5P => PRPP (M00005)
* NAD biosynthesis, aspartate => quinolinate => NAD (M00115)
* Glutathione biosynthesis, glutamate => glutathione (M00118)
* Pentose phosphate pathway, non-oxidative phase, fructose-6P => ribose-5P (M00007)
* Citrate cycle (TCA cycle, Krebs cycle) (M00009)
* Proline biosynthesis, glutamate => proline (M00015)
* Lysine biosynthesis, succinyl-DAP pathway, aspartate => lysine (M00016)
* Methionine biosynthesis, aspartate => homoserine => methionine (M00017)
* Threonine biosynthesis, aspartate => homoserine => threonine (M00018)
* Coenzyme A biosynthesis, pantothenate => CoA (M00120)
* Cobalamin biosynthesis, cobyrinate a,c-diamide => cobalamin (M00122)
* Biotin biosynthesis, pimeloyl-ACP/CoA => biotin (M00123)
* Acylglycerol degradation (M00098)
* Propanoyl-CoA metabolism, propanoyl-CoA => succinyl-CoA (M00741)
* Assimilatory sulfate reduction, sulfate => H2S (M00176)
* Cytochrome bc1 complex respiratory unit (M00151)
* Cytochrome c oxidase, prokaryotes (M00155)
* UDP-Glc biosynthesis, Glc => UDP-Glc (M00549)
* Glycine cleavage system (M00621)
* Cytochrome o ubiquinol oxidase (M00417)
* Isoleucine biosynthesis, threonine => 2-oxobutanoate => isoleucine (M00570)
* F-type ATPase, prokaryotes and chloroplasts (M00157)
* Leucine biosynthesis, 2-oxoisovalerate => 2-oxoisocaproate (M00432)
* Fatty acid biosynthesis, initiation (M00082)
* Fatty acid biosynthesis, elongation (M00083)
* CAM (Crassulacean acid metabolism), dark (M00168)
* Pyruvate oxidation, pyruvate => acetyl-CoA (M00307)
* beta-Oxidation (M00087)
* Phosphatidylethanolamine (PE) biosynthesis, PA => PS => PE (M00093)
* CAM (Crassulacean acid metabolism), light (M00169)
* Arginine biosynthesis, ornithine => arginine (M00844)
* dTDP-L-Rha biosynthesis, Glc-1P => dTDP-L-Rha (M00793)
* Lipoic acid biosynthesis, plants and bacteria, octanoyl-ACP => dihydrolipoyl-E2/H (M00881)
* Molybdenum cofactor biosynthesis, GTP => molybdenum cofactor (M00880)
* Pyrimidine deoxyribonucleotide biosynthesis, UDP => dTTP (M00938)
* UDP-L-FucNAc biosynthesis, UDP-GlcNAc => UDP-L-FucNAc (M00923)
* Proline degradation, proline => glutamate (M00970)
* UDP-GlcNAc biosynthesis, prokaryotes, Fru-6P => UDP-GlcNAc (M00909)
* UDP-MurNAc biosynthesis, Fru-6P => UDP-MurNAc (M00995)
* UDP-GlcA/GalA biosynthesis, UDP-Glc => UDP-GlcA => UDP-GalA (M00999)
* UDP-ManNAc3NAcA biosynthesis, UDP-GlcNAc => UDP-ManNAc3NAcA (M01035)
* UDP-ManNAcA biosynthesis, UDP-GlcNAc => UDP-ManNAcA (M01014)
* GDP-Man biosynthesis, Fru-6P => GDP-Man (M01000)
